Other types of O-glycan biosynthesis - Arthrobacter sp. Hiyo8
KEGG pathway arh00514
Organism: Arthrobacter sp. Hiyo8 (Prokaryotes > Bacteria > Actinomycetota > Arthrobacter)
Genes are placed on KEGG's reference pathway by orthology. The organism may not use every step.
Class: Metabolism > Glycan biosynthesis and metabolism

## Reactions
  Dolichyl phosphate D-mannose + [Protein]-L-serine <=> Dolichyl phosphate + G13027 (R07620, EC 2.4.1.109). Catalysed by dolichyl-phosphate-mannose-protein mannosyltransferase: AHiyo8_17170.
